Metabolic pathways - Nothoprocta perdicaria (Chilean tinamou) (part 4 of 13)
KEGG pathway npd01100
Organism: Nothoprocta perdicaria (Chilean tinamou) (Eukaryotes > Animals > Birds > Palaeognathae)
Derived from the reference map by orthology, which does not show that the pathway is active here.

## Thyroid hormone biosynthesis, tyrosine => triiodothyronine/thyroxine (module M00043, complete in this genome)
2. 3-Iodo-L-tyrosine <=> 3,5-Diiodo-L-tyrosine. Hydroiodic acid + 3,5-Diiodo-L-tyrosine <=> 3-Iodo-L-tyrosine + Iodine (R03973, EC 1.11.1.8). Catalysed by thyroid peroxidase: TPO.
3. 3,5-Diiodo-L-tyrosine <=> Triiodothyronine. 3-Iodo-L-tyrosine + 3,5-Diiodo-L-tyrosine + Hydrogen peroxide <=> Triiodothyronine + Dehydroalanine + 2 H2O (R03953, EC 1.11.1.8). Catalysed by thyroid peroxidase: TPO.
4. From the product of step 2: 3,5-Diiodo-L-tyrosine <=> Thyroxine. 2 3,5-Diiodo-L-tyrosine + Hydrogen peroxide <=> Thyroxine + Dehydroalanine + 2 H2O (R03208, EC 1.11.1.8). Catalysed by thyroid peroxidase: TPO.

## Methionine degradation (module M00035, complete in this genome)
1. L-Methionine <=> S-Adenosyl-L-methionine. Orthophosphate + Diphosphate + S-Adenosyl-L-methionine <=> ATP + L-Methionine + H2O (R00177, EC 2.5.1.6). Catalysed by S-adenosylmethionine synthetase: MAT1A (112950530), MAT2B (112954324), MAT2A (112955432), 112956426.
2. S-Adenosyl-L-methionine <=> S-Adenosyl-L-homocysteine. S-Adenosyl-L-methionine + DNA cytosine <=> S-Adenosyl-L-homocysteine + 5-Methylcytosine in DNA (R04858, EC 2.1.1.37). Catalysed by DNA (cytosine-5)-methyltransferase 1: DNMT1 (112957622); DNA (cytosine-5)-methyltransferase 3: DNMT3A (112948490).
3. S-Adenosyl-L-homocysteine <=> L-Homocysteine. S-Adenosyl-L-homocysteine + H2O <=> Adenosine + L-Homocysteine (R00192, EC 3.13.2.1). Catalysed by adenosylhomocysteinase: AHCYL1 (112944577), AHCY (112950023), AHCYL2 (112951607).
4. L-Serine + L-Homocysteine <=> L-Cystathionine. L-Serine + L-Homocysteine <=> L-Cystathionine + H2O (R01290, EC 4.2.1.22). Catalysed by cystathionine beta-synthase: 112944676, 112944697.

## Adenine ribonucleotide biosynthesis, IMP => ADP,ATP (module M00049, complete in this genome)
1. IMP <=> N6-(1,2-Dicarboxyethyl)-AMP. GTP + IMP + L-Aspartate <=> GDP + Orthophosphate + N6-(1,2-Dicarboxyethyl)-AMP (R01135, EC 6.3.4.4). Catalysed by adenylosuccinate synthase: ADSS2 (112948978), ADSS1 (112955385).
2. N6-(1,2-Dicarboxyethyl)-AMP <=> AMP. N6-(1,2-Dicarboxyethyl)-AMP <=> Fumarate + AMP (R01083, EC 4.3.2.2). Catalysed by adenylosuccinate lyase: ADSL (112946478).
3. AMP => ADP. ATP + AMP <=> 2 ADP (R00127, EC 2.7.4.3). Catalysed by adenylate kinase: AK4 (112945533), AK2 (112950801), AK8 (112955826), AK1 (112955896), AK7 (112956953), AK5 (112960409); adenylate kinase: AK6 (112944641); adenylate/nucleoside-diphosphate kinase: 112951311. Alternatively: Nucleoside triphosphate + AMP <=> NDP + ADP (R00333, EC 2.7.4.10). Catalysed by nucleoside-triphosphate--adenylate kinase: AK3 (112947578).
4. ADP <=> ATP. ATP + NDP <=> ADP + Nucleoside triphosphate (R00331, EC 2.7.4.6). Catalysed by nucleoside-diphosphate kinase: NME7, 112953661, NME6, NME4, NME3; adenylate/nucleoside-diphosphate kinase: 112951311.

## Inositol phosphate metabolism, PI=> PIP2 => Ins(1,4,5)P3 => Ins(1,3,4,5)P4 (module M00130, complete in this genome)
1. 1-Phosphatidyl-D-myo-inositol <=> 1-Phosphatidyl-1D-myo-inositol 4-phosphate. ATP + 1-Phosphatidyl-D-myo-inositol <=> ADP + 1-Phosphatidyl-1D-myo-inositol 4-phosphate (R03361, EC 2.7.1.67). Catalysed by phosphatidylinositol 4-kinase A: PI4KA (112945905); phosphatidylinositol 4-kinase type 2: PI4K2B (112945902), PI4K2A (112957095); phosphatidylinositol 4-kinase B: PI4KB (112953564).
2. 1-Phosphatidyl-1D-myo-inositol 4-phosphate <=> 1-Phosphatidyl-D-myo-inositol 4,5-bisphosphate. ATP + 1-Phosphatidyl-1D-myo-inositol 4-phosphate <=> ADP + 1-Phosphatidyl-D-myo-inositol 4,5-bisphosphate (R03469, EC 2.7.1.68). Catalysed by 1-phosphatidylinositol-4-phosphate 5-kinase: PIP5K1B (112944407), PIP5K1C (112952675), PIP5K1A (112953553); phosphatidylinositol-4-phosphate 5-kinase-like protein 1: PIP5KL1 (112956094).
3. 1-Phosphatidyl-D-myo-inositol 4,5-bisphosphate <=> D-myo-Inositol 1,4,5-trisphosphate. 1-Phosphatidyl-D-myo-inositol 4,5-bisphosphate + H2O <=> D-myo-Inositol 1,4,5-trisphosphate + 1,2-Diacyl-sn-glycerol (R03435, EC 3.1.4.11). Catalysed by phosphatidylinositol phospholipase C, gamma-1: PLCG1 (112949622), 112954009; phosphatidylinositol phospholipase C, delta: PLCD4 (112943053), PLCD3 (112951080), PLCD1 (112958129); phosphatidylinositol phospholipase C, beta: PLCB2 (112952062), PLCB4 (112958919), PLCB1 (112958952); phosphatidylinositol phospholipase C, gamma-2: PLCG2 (112949908); phosphatidylinositol phospholipase C, epsilon: PLCE1 (112957382); phosphatidylinositol phospholipase C, zeta: PLCZ1 (112944179); phosphatidylinositol phospholipase C, eta: PLCH1 (112952473), PLCH2 (112957386).
4. D-myo-Inositol 1,4,5-trisphosphate <=> 1D-myo-Inositol 1,3,4,5-tetrakisphosphate. ATP + D-myo-Inositol 1,4,5-trisphosphate <=> ADP + 1D-myo-Inositol 1,3,4,5-tetrakisphosphate (R03433, EC 2.7.1.127). Catalysed by 1D-myo-inositol-triphosphate 3-kinase: ITPKA (112942499), ITPKB (112954860).

## Inositol phosphate metabolism, Ins(1,3,4,5)P4 => Ins(1,3,4)P3 => myo-inositol (module M00131, complete in this genome)
1. 1D-myo-Inositol 1,3,4,5-tetrakisphosphate <=> 1D-myo-Inositol 1,3,4-trisphosphate. 1D-myo-Inositol 1,3,4,5-tetrakisphosphate + H2O <=> 1D-myo-Inositol 1,3,4-trisphosphate + Orthophosphate (R03430, EC 3.1.3.56). Catalysed by inositol polyphosphate 5-phosphatase INPP5A: INPP5A (112944713); inositol polyphosphate 5-phosphatase INPP5J/K: INPP5J (112950367), INPP5K (112954611).
2. 1D-myo-Inositol 1,3,4-trisphosphate <=> D-myo-Inositol 3,4-bisphosphate. 1D-myo-Inositol 1,3,4-trisphosphate + H2O <=> D-myo-Inositol 3,4-bisphosphate + Orthophosphate (R03427, EC 3.1.3.57). Catalysed by inositol polyphosphate 1-phosphatase: INPP1 (112954222).
3. D-myo-Inositol 3,4-bisphosphate <=> 1D-myo-Inositol 3-phosphate. D-myo-Inositol 3,4-bisphosphate + H2O <=> 1D-myo-Inositol 3-phosphate + Orthophosphate (R04372, EC 3.1.3.66). Catalysed by inositol polyphosphate-4-phosphatase: INPP4A (112944237), INPP4B (112950127).
4. 1D-myo-Inositol 3-phosphate <=> myo-Inositol. 1D-myo-Inositol 3-phosphate + H2O <=> myo-Inositol + Orthophosphate (R01187, EC 3.1.3.25). Catalysed by myo-inositol-1(or 4)-monophosphatase: IMPA2 (112942840), IMPA1 (112956162).

## Melatonin biosynthesis, animals, tryptophan => serotonin => melatonin (module M00037, complete in this genome)
1. L-Tryptophan <=> 5-Hydroxy-L-tryptophan. Tetrahydrobiopterin + L-Tryptophan + Oxygen <=> 5-Hydroxy-L-tryptophan + Dihydrobiopterin + H2O (R01814, EC 1.14.16.4). Catalysed by tryptophan 5-monooxygenase: TPH1 (112951457), TPH2 (112958850).
2. 5-Hydroxy-L-tryptophan <=> Serotonin. 5-Hydroxy-L-tryptophan <=> Serotonin + CO2 (R02701, EC 4.1.1.28). Catalysed by aromatic-L-amino-acid/L-tryptophan decarboxylase: DDC.
3. Serotonin <=> N-Acetylserotonin. Acetyl-CoA + Serotonin <=> CoA + N-Acetylserotonin (R02911, EC 2.3.1.87). Catalysed by arylalkylamine N-acetyltransferase: AANAT (112957705).
4. N-Acetylserotonin <=> Melatonin. S-Adenosyl-L-methionine + N-Acetylserotonin <=> S-Adenosyl-L-homocysteine + Melatonin (R03130, EC 2.1.1.4). Catalysed by acetylserotonin O-methyltransferase: ASMT (112944022).

## Histidine degradation, histidine => N-formiminoglutamate => glutamate (module M00045, complete in this genome)
1. L-Histidine <=> Urocanate. L-Histidine <=> Urocanate + Ammonia (R01168, EC 4.3.1.3). Catalysed by histidine ammonia-lyase: HAL (112959448).
2. Urocanate <=> 4-Imidazolone-5-propanoate. 4-Imidazolone-5-propanoate <=> Urocanate + H2O (R02914, EC 4.2.1.49). Catalysed by urocanate hydratase: UROC1 (112958591).
3. 4-Imidazolone-5-propanoate <=> N-Formimino-L-glutamate. 4-Imidazolone-5-propanoate + H2O <=> N-Formimino-L-glutamate (R02288, EC 3.5.2.7). Catalysed by imidazolonepropionase: AMDHD1 (112959480).
4. N-Formimino-L-glutamate <=> N-Formyl-L-glutamate. Reaction R02286. No gene is listed for this step.
5. N-Formyl-L-glutamate <=> L-Glutamate. Reaction R00525. No gene is listed for this step.
- Alternative to steps 4-5: N-Formimino-L-glutamate <=> L-Glutamate. 5-Formiminotetrahydrofolate + L-Glutamate <=> Tetrahydrofolate + N-Formimino-L-glutamate (R02287, EC 2.1.2.5). Catalysed by glutamate formiminotransferase / formiminotetrahydrofolate cyclodeaminase: FTCD (112956405).

## Glycine cleavage system (module M00621, complete in this genome)
1. Glycine + Lipoylprotein <=> [Protein]-S8-aminomethyldihydrolipoyllysine + CO2 (R03425, EC 1.4.4.2). Catalysed by glycine cleavage system P protein (glycine dehydrogenase): GLDC (112947592).
2. [Protein]-S8-aminomethyldihydrolipoyllysine + Tetrahydrofolate <=> Dihydrolipoylprotein + 5,10-Methylenetetrahydrofolate + Ammonia (R04125, EC 2.1.2.10). Catalysed by glycine cleavage system T protein (aminomethyltransferase): AMT (112949139).
3. Dihydrolipoylprotein <=> Lipoylprotein. Dihydrolipoylprotein + NAD+ <=> Lipoylprotein + NADH + H+ (R03815, EC 1.8.1.4). Catalysed by dihydrolipoyl dehydrogenase: DLD.
4. From the substrate of step 2: Glycine + Tetrahydrofolate <=> Ammonia + 5,10-Methylenetetrahydrofolate. Glycine + Tetrahydrofolate + NAD+ <=> 5,10-Methylenetetrahydrofolate + Ammonia + CO2 + NADH + H+ (R01221, EC 1.4.1.27). Catalysed by glycine cleavage system P protein (glycine dehydrogenase): GLDC; dihydrolipoyl dehydrogenase: DLD; glycine cleavage system T protein (aminomethyltransferase): AMT; glycine cleavage system H protein: GCSH (112949825).

## Galactose degradation, Leloir pathway, galactose => alpha-D-glucose-1P (module M00632, complete in this genome)
1. D-Galactose <=> alpha-D-Galactose (R10619, EC 5.1.3.3). Catalysed by aldose 1-epimerase: GALM (112942907).
2. alpha-D-Galactose <=> alpha-D-Galactose 1-phosphate. ATP + alpha-D-Galactose <=> ADP + alpha-D-Galactose 1-phosphate (R01092, EC 2.7.1.6). Catalysed by galactokinase: GALK1 (112953724).
3. alpha-D-Galactose 1-phosphate + UDP-glucose <=> UDP-alpha-D-galactose + D-Glucose 1-phosphate. UDP-glucose + alpha-D-Galactose 1-phosphate <=> D-Glucose 1-phosphate + UDP-alpha-D-galactose (R00955, EC 2.7.7.12). Catalysed by UDPglucose--hexose-1-phosphate uridylyltransferase: GALT (112947854).
4. UDP-alpha-D-galactose <=> UDP-glucose. UDP-glucose <=> UDP-alpha-D-galactose (R00291, EC 5.1.3.2). Catalysed by UDP-glucose 4-epimerase: GALE (112950913).

## Sulfoglycolipids biosynthesis, ceramide/1-alkyl-2-acylglycerol => sulfatide/seminolipid (module M00067, complete in this genome)
1. N-Acylsphingosine <=> Galactosylceramide. UDP-alpha-D-galactose + N-Acylsphingosine <=> UDP + Galactosylceramide (R01500, EC 2.4.1.47). Catalysed by ceramide galactosyltransferase: UGT8 (112943430), 112957115.
2. Galactosylceramide <=> Sulfatide. 3'-Phosphoadenylyl sulfate + Galactosylceramide <=> Adenosine 3',5'-bisphosphate + Sulfatide (R04017, EC 2.8.2.11). Catalysed by galactosylceramide sulfotransferase: GAL3ST1 (112947999).
3. New starting compound: 1-Alkyl-2-acylglycerol <=> Galactosyl-1-alkyl-2-acylglycerol. 1-Alkyl-2-acylglycerol + UDP-alpha-D-galactose <=> Galactosyl-1-alkyl-2-acylglycerol + UDP (R10804, EC 2.4.1.47). Catalysed by ceramide galactosyltransferase: UGT8, 112957115.
4. Galactosyl-1-alkyl-2-acylglycerol <=> Seminolipid. 3'-Phosphoadenylyl sulfate + Galactosyl-1-alkyl-2-acylglycerol <=> Adenosine 3',5'-bisphosphate + Seminolipid (R10805, EC 2.8.2.11). Catalysed by galactosylceramide sulfotransferase: GAL3ST1.

## Dermatan sulfate degradation (module M00076, complete in this genome)
1. Dermatan sulfate <=> (GalNAc)2 (GlcA)1 (LIdoA)1 (S)3. Reaction R07820. No gene is listed for this step.
2. (GalNAc)2 (GlcA)1 (LIdoA)1 (S)3 <=> (GalNAc)2 (GlcA)1 (LIdoA)1 (S)2. G13041 + H2O <=> G13042 + Sulfate (R07821, EC 3.1.6.13). Catalysed by iduronate 2-sulfatase: IDS.
3. (GalNAc)2 (GlcA)1 (LIdoA)1 (S)2 <=> (GalNAc)2 (GlcA)1 (S)2. G13042 + H2O <=> G12336 + L-Iduronic acid (R07822, EC 3.2.1.76). Catalysed by L-iduronidase: IDUA.
4. (GalNAc)2 (GlcA)1 (S)2 <=> (GalNAc)2 (GlcA)1 (S)1. G12336 + H2O <=> G13043 + Sulfate (R07823, EC 3.1.6.12). Catalysed by arylsulfatase B: ARSB (112944074).
5. (GalNAc)2 (GlcA)1 (S)1 <=> DWA-2. G13043 + H2O <=> DWA-2 + N-Acetylgalactosamine (R07824, EC 3.2.1.35). Catalysed by hyaluronoglucosaminidase: HYAL1 (112953047), HYAL2 (112953106), HYAL3 (112953196), SPAM1 (112957912), 112957919.

## Fatty acid biosynthesis, initiation (module M00082, complete in this genome)
1. Acetyl-CoA <=> Malonyl-CoA. ATP + Acetyl-CoA + HCO3- <=> ADP + Orthophosphate + Malonyl-CoA (R00742, EC 6.4.1.2). Catalysed by acetyl-CoA carboxylase / biotin carboxylase 2: ACACB (112945200); acetyl-CoA carboxylase / biotin carboxylase 1: ACACA (112954576).
2. Malonyl-CoA <=> Malonyl-[acyl-carrier protein]. Malonyl-CoA + Acyl-carrier protein <=> CoA + Malonyl-[acyl-carrier protein] (R01626, EC 2.3.1.39, 2.3.1.85). Catalysed by [acyl-carrier-protein] S-malonyltransferase: MCAT (112960089); fatty acid synthase, animal type: FASN.
3. From the substrate of step 1: Acetyl-CoA <=> Acetyl-[acyl-carrier protein]. Acetyl-CoA + Acyl-carrier protein <=> CoA + Acetyl-[acyl-carrier protein] (R01624, EC 2.3.1.85). Catalysed by fatty acid synthase, animal type: FASN.
4. Acetyl-[acyl-carrier protein] + Malonyl-[acyl-carrier protein] <=> Acetoacetyl-[acp]. Reaction R04355 (FASN, OXSM), as in step 1 of module M00083.

## Triacylglycerol biosynthesis (module M00089, complete in this genome)
1. sn-Glycerol 3-phosphate <=> 1-Acyl-sn-glycerol 3-phosphate. sn-Glycerol 3-phosphate + Acyl-CoA <=> 1-Acyl-sn-glycerol 3-phosphate + CoA (R00851, EC 2.3.1.15). Catalysed by glycerol-3-phosphate O-acyltransferase 1/2: GPAM (112957047); glycerol-3-phosphate O-acyltransferase 3/4: 112951894, 112951904, GPAT4 (112953863).
2. 1-Acyl-sn-glycerol 3-phosphate <=> Phosphatidate. Phosphatidate + CoA <=> 1-Acyl-sn-glycerol 3-phosphate + Acyl-CoA (R02241, EC 2.3.1.51). Catalysed by lysophosphatidate acyltransferase: 112954214, AGPAT2 (112956031), 112956731; lysocardiolipin and lysophospholipid acyltransferase: LCLAT1 (112954810); lysophospholipid acyltransferase 1/2: MBOAT2 (112945445), MBOAT1 (112953913); lysophosphatidic acid acyltransferase / lysophosphatidylinositol acyltransferase: AGPAT3 (112944678), AGPAT4 (112951976); lysophosphatidiate acyltransferase: AGPAT5 (112943148).
3. Phosphatidate <=> 1,2-Diacyl-sn-glycerol. Phosphatidate + H2O <=> 1,2-Diacyl-sn-glycerol + Orthophosphate (R02239, EC 3.1.3.4). Catalysed by phospholipid phosphatase: PLPP3 (112943461), PLPP1 (112945747), PLPP2 (112946886); phosphatidate phosphatase LPIN: LPIN1 (112945473), LPIN3 (112949723).
4. 1,2-Diacyl-sn-glycerol <=> Triacylglycerol. Triacylglycerol + CoA <=> 1,2-Diacyl-sn-glycerol + Acyl-CoA (R02251, EC 2.3.1.20). Catalysed by diacylglycerol O-acyltransferase 1: DGAT1 (112943212); diacylglycerol O-acyltransferase 2: 112942305, DGAT2 (112948691).

## UDP-GlcNAc biosynthesis, eukaryotes, Fru-6P => UDP-GlcNAc (module M00892, complete in this genome)
1. D-Fructose 6-phosphate <=> D-Glucosamine 6-phosphate. L-Glutamine + D-Fructose 6-phosphate <=> L-Glutamate + D-Glucosamine 6-phosphate (R00768, EC 2.6.1.16). Catalysed by glutamine---fructose-6-phosphate transaminase (isomerizing): GFPT1 (112950290), GFPT2 (112954485).
2. D-Glucosamine 6-phosphate <=> N-Acetyl-D-glucosamine 6-phosphate. Acetyl-CoA + D-Glucosamine 6-phosphate <=> CoA + N-Acetyl-D-glucosamine 6-phosphate (R02058, EC 2.3.1.4). Catalysed by glucosamine-phosphate N-acetyltransferase: GNPNAT1 (112957805).
3. N-Acetyl-D-glucosamine 6-phosphate <=> N-Acetyl-alpha-D-glucosamine 1-phosphate (R08193, EC 5.4.2.3). Catalysed by phosphoacetylglucosamine mutase: PGM3 (112946600).
4. N-Acetyl-alpha-D-glucosamine 1-phosphate <=> UDP-N-acetyl-alpha-D-glucosamine. UTP + N-Acetyl-alpha-D-glucosamine 1-phosphate <=> Diphosphate + UDP-N-acetyl-alpha-D-glucosamine (R00416, EC 2.7.7.23). Catalysed by UDP-N-acetylglucosamine/UDP-N-acetylgalactosamine diphosphorylase: UAP1 (112951183), UAP1L1 (112956022).

## Proline metabolism (module M00972, complete in this genome)
1. L-Ornithine <=> L-Glutamate 5-semialdehyde. L-Ornithine + 2-Oxoglutarate <=> L-Glutamate 5-semialdehyde + L-Glutamate (R00667, EC 2.6.1.13). Catalysed by ornithine--oxo-acid transaminase: OAT (112947789).
2. L-Glutamate 5-semialdehyde <=> (S)-1-Pyrroline-5-carboxylate. L-Glutamate 5-semialdehyde <=> (S)-1-Pyrroline-5-carboxylate + H2O (R03314). Non-enzymatic.
3. (S)-1-Pyrroline-5-carboxylate <=> L-Proline. L-Proline + NAD+ <=> (S)-1-Pyrroline-5-carboxylate + NADH + H+ (R01248, EC 1.5.1.2). Catalysed by pyrroline-5-carboxylate reductase: PYCR1 (112945264), PYCR3 (112954002). Alternatively: L-Proline + NADP+ <=> (S)-1-Pyrroline-5-carboxylate + NADPH + H+ (R01251, EC 1.5.1.2). Catalysed by pyrroline-5-carboxylate reductase: PYCR1, PYCR3.
4. L-Proline <=> (S)-1-Pyrroline-5-carboxylate. L-Proline + Quinone <=> (S)-1-Pyrroline-5-carboxylate + Hydroquinone (R01253, EC 1.5.5.2). Catalysed by proline dehydrogenase: 112951047.

## Serine biosynthesis, glycerate-3P => serine (module M00020, complete in this genome)
1. 3-Phospho-D-glycerate <=> 3-Phosphonooxypyruvate. 3-Phospho-D-glycerate + NAD+ <=> 3-Phosphonooxypyruvate + NADH + H+ (R01513, EC 1.1.1.95). Catalysed by D-3-phosphoglycerate dehydrogenase / 2-oxoglutarate reductase: PHGDH (112951165).
2. 3-Phosphonooxypyruvate <=> O-Phospho-L-serine. O-Phospho-L-serine + 2-Oxoglutarate <=> 3-Phosphonooxypyruvate + L-Glutamate (R04173, EC 2.6.1.52). Catalysed by phosphoserine aminotransferase: PSAT1 (112958207).
3. O-Phospho-L-serine <=> L-Serine. O-Phospho-L-serine + H2O <=> L-Serine + Orthophosphate (R00582, EC 3.1.3.3). Catalysed by phosphoserine phosphatase: PSPH (112945422).

## GABA (gamma-Aminobutyrate) shunt (module M00027, complete in this genome)
1. L-Glutamate <=> 4-Aminobutanoate. L-Glutamate <=> 4-Aminobutanoate + CO2 (R00261, EC 4.1.1.15). Catalysed by glutamate decarboxylase: GAD2 (112952028), GAD1 (112952859).
2. 4-Aminobutanoate <=> Succinate semialdehyde. 4-Aminobutanoate + 2-Oxoglutarate <=> Succinate semialdehyde + L-Glutamate (R01648, EC 2.6.1.19). Catalysed by 4-aminobutyrate aminotransferase / (S)-3-amino-2-methylpropionate transaminase: ABAT (112955708).
3. Succinate semialdehyde <=> Succinate. Succinate semialdehyde + NAD+ + H2O <=> Succinate + NADH + H+ (R00713, EC 1.2.1.24). Catalysed by succinate-semialdehyde dehydrogenase: ALDH5A1 (112943662).

## C10-C20 isoprenoid biosynthesis, non-plant eukaryotes (module M00367, complete in this genome)
1. Dimethylallyl diphosphate + Isopentenyl diphosphate <=> Geranyl diphosphate. Dimethylallyl diphosphate + Isopentenyl diphosphate <=> Diphosphate + Geranyl diphosphate (R01658, EC 2.5.1.1). Catalysed by farnesyl diphosphate synthase: FDPS (112952980); geranylgeranyl diphosphate synthase, type III: GGPS1 (112951975).
2. Geranyl diphosphate + Isopentenyl diphosphate <=> trans,trans-Farnesyl diphosphate. Geranyl diphosphate + Isopentenyl diphosphate <=> Diphosphate + trans,trans-Farnesyl diphosphate (R02003, EC 2.5.1.10). Catalysed by farnesyl diphosphate synthase: FDPS; geranylgeranyl diphosphate synthase, type III: GGPS1.
3. trans,trans-Farnesyl diphosphate + Isopentenyl diphosphate <=> Geranylgeranyl diphosphate. trans,trans-Farnesyl diphosphate + Isopentenyl diphosphate <=> Diphosphate + Geranylgeranyl diphosphate (R02061, EC 2.5.1.29). Catalysed by geranylgeranyl diphosphate synthase, type III: GGPS1.

## Inositol phosphate metabolism, Ins(1,3,4)P3 => phytate (module M00132, complete in this genome)
1. 1D-myo-Inositol 1,3,4-trisphosphate <=> 1D-myo-Inositol 1,3,4,6-tetrakisphosphate. ATP + 1D-myo-Inositol 1,3,4-trisphosphate <=> ADP + 1D-myo-Inositol 1,3,4,6-tetrakisphosphate (R03429, EC 2.7.1.159). Catalysed by inositol-1,3,4-trisphosphate 5/6-kinase / inositol-tetrakisphosphate 1-kinase: ITPK1 (112953422).
2. 1D-myo-Inositol 1,3,4,6-tetrakisphosphate <=> 1D-myo-Inositol 1,3,4,5,6-pentakisphosphate. ATP + 1D-myo-Inositol 1,3,4,6-tetrakisphosphate <=> ADP + 1D-myo-Inositol 1,3,4,5,6-pentakisphosphate (R03478, EC 2.7.1.140). Catalysed by inositol-polyphosphate multikinase: IPMK (112952212).
3. 1D-myo-Inositol 1,3,4,5,6-pentakisphosphate <=> Phytic acid. Phytic acid + ADP <=> 1D-myo-Inositol 1,3,4,5,6-pentakisphosphate + ATP (R05202, EC 2.7.1.158). Catalysed by inositol-pentakisphosphate 2-kinase: IPPK (112953024).

## Glycosaminoglycan biosynthesis, chondroitin sulfate backbone (module M00058, complete in this genome)
1. (Gal)2 (GlcA)1 (Xyl)1 (Ser)1 <=> (Gal)2 (GalNAc)1 (GlcA)1 (Xyl)1 (Ser)1. UDP-N-acetyl-D-galactosamine + G00157 <=> UDP + G00158 (R05929, EC 2.4.1.174). Catalysed by chondroitin sulfate N-acetylgalactosaminyltransferase 1/2: CSGALNACT2 (112950503), CSGALNACT1 (112953461).
2. (Gal)2 (GalNAc)1 (GlcA)1 (Xyl)1 (Ser)1 <=> (Gal)2 (GalNAc)1 (GlcA)2 (Xyl)1 (Ser)1. UDP-D-glucuronate + G00158 <=> UDP + G00159 (R05931, EC 2.4.1.226). Catalysed by chondroitin polymerizing factor: CHPF (112943783); chondroitin polymerizing factor 2: CHPF2 (112953396); chondroitin sulfate synthase: CHSY1 (112948368), CHSY3 (112953535).
3. (Gal)2 (GalNAc)1 (GlcA)2 (Xyl)1 (Ser)1 <=> (Gal)2 (GalNAc)2 (GlcA)2 (Xyl)1 (Ser)1. UDP-N-acetyl-D-galactosamine + G00159 <=> UDP + G00160 (R05932, EC 2.4.1.175). Catalysed by chondroitin polymerizing factor: CHPF; chondroitin sulfate synthase: CHSY1, CHSY3.

## Glycosaminoglycan biosynthesis, heparan sulfate backbone (module M00059, complete in this genome)
1. (Gal)2 (GlcA)1 (Xyl)1 (Ser)1 <=> (Gal)2 (GlcA)1 (GlcNAc)1 (Xyl)1 (Ser)1. UDP-N-acetyl-D-glucosamine + G00157 <=> UDP + G00162 (R05930, EC 2.4.1.223). Catalysed by alpha-1,4-N-acetylglucosaminyltransferase EXTL2: EXTL2 (112946173); alpha-1,4-N-acetylglucosaminyltransferase EXTL3: EXTL3 (112948868).
2. (Gal)2 (GlcA)1 (GlcNAc)1 (Xyl)1 (Ser)1 <=> (Gal)2 (GlcA)2 (GlcNAc)1 (Xyl)1 (Ser)1. UDP-D-glucuronate + G00162 <=> UDP + G00163 (R05935, EC 2.4.1.225). Catalysed by glucuronyl/N-acetylglucosaminyl transferase EXT1: EXT1 (112948502), EXTL1 (112950897); glucuronyl/N-acetylglucosaminyl transferase EXT2: EXT2 (112943491).
3. (Gal)2 (GlcA)2 (GlcNAc)1 (Xyl)1 (Ser)1 <=> (Gal)2 (GlcA)2 (GlcNAc)2 (Xyl)1 (Ser)1. UDP-N-acetyl-D-glucosamine + G00163 <=> UDP + G00164 (R05936, EC 2.4.1.224). Catalysed by alpha-1,4-N-acetylglucosaminyltransferase EXTL3: EXTL3.

## Creatine pathway (module M00047, complete in this genome)
1. L-Arginine <=> Guanidinoacetate. L-Arginine + Glycine <=> L-Ornithine + Guanidinoacetate (R00565, EC 2.1.4.1). Catalysed by glycine amidinotransferase: GATM (112952878).
2. Guanidinoacetate <=> Creatine. S-Adenosyl-L-methionine + Guanidinoacetate <=> S-Adenosyl-L-homocysteine + Creatine (R01883, EC 2.1.1.2). Catalysed by guanidinoacetate N-methyltransferase: GAMT (112946913).
3. Creatine <=> Phosphocreatine. ATP + Creatine <=> ADP + Phosphocreatine (R01881, EC 2.7.3.2). Catalysed by creatine kinase: CKMT2 (112944456), CKMT1A (112948347), CKB (112955352); creatine kinase M-type: 112956261.
4. Phosphocreatine <=> Creatinine. Phosphocreatine <=> Creatinine + Orthophosphate (R07420). Non-enzymatic.

## Proline biosynthesis, glutamate => proline (module M00015, complete in this genome)
1. L-Glutamate <=> L-Glutamyl 5-phosphate. ATP + L-Glutamate <=> ADP + L-Glutamyl 5-phosphate (R00239, EC 2.7.2.11). Catalysed by delta-1-pyrroline-5-carboxylate synthetase: ALDH18A1 (112944710).
2. L-Glutamyl 5-phosphate <=> L-Glutamate 5-semialdehyde. L-Glutamate 5-semialdehyde + Orthophosphate + NADP+ <=> L-Glutamyl 5-phosphate + NADPH + H+ (R03313, EC 1.2.1.41). Catalysed by delta-1-pyrroline-5-carboxylate synthetase: ALDH18A1.
3. L-Glutamate 5-semialdehyde <=> (S)-1-Pyrroline-5-carboxylate. L-Glutamate 5-semialdehyde <=> (S)-1-Pyrroline-5-carboxylate + H2O (R03314). Non-enzymatic.
4. (S)-1-Pyrroline-5-carboxylate <=> L-Proline. Reaction R01251 (PYCR1, PYCR3), as in step 3 of module M00972.

## Acylglycerol degradation (module M00098, complete in this genome)
1. Triacylglycerol <=> 1,2-Diacyl-sn-glycerol. Triacylglycerol + H2O <=> 1,2-Diacyl-sn-glycerol + Fatty acid (R02250, EC 3.1.1.3). Catalysed by bile salt-stimulated lipase: CEL (112955884); pancreatic triacylglycerol lipase: 112957054; pancreatic lipase-related protein 3: 112957124, 112957125; patatin-like phospholipase domain-containing protein 2: PNPLA2 (112943580), 112956866; hepatic triacylglycerol lipase: LIPC (112952862); endothelial lipase: LIPG (112947952).
2. 1,2-Diacyl-sn-glycerol <=> 1-Acylglycerol. 1,2-Diacyl-sn-glycerol + H2O <=> 1-Acylglycerol + Fatty acid (R02687, EC 3.1.1.3). Catalysed by bile salt-stimulated lipase: CEL; pancreatic triacylglycerol lipase: 112957054; pancreatic lipase-related protein 3: 112957124, 112957125; patatin-like phospholipase domain-containing protein 2: PNPLA2, 112956866; hepatic triacylglycerol lipase: LIPC; endothelial lipase: LIPG.
3. 1-Acylglycerol <=> Glycerol. 1-Acylglycerol + H2O <=> Glycerol + Fatty acid (R01351, EC 3.1.1.23). Catalysed by acylglycerol lipase: MGLL (112958637).

## Propanoyl-CoA metabolism, propanoyl-CoA => succinyl-CoA (module M00741, complete in this genome)
1. Propanoyl-CoA <=> (S)-Methylmalonyl-CoA. ATP + Propanoyl-CoA + HCO3- <=> ADP + Orthophosphate + (S)-Methylmalonyl-CoA (R01859, EC 6.4.1.3). Catalysed by propionyl-CoA carboxylase alpha subunit: PCCA (112946499); propionyl-CoA carboxylase beta subunit: PCCB (112953486).
2. (S)-Methylmalonyl-CoA <=> (R)-Methylmalonyl-CoA. (R)-Methylmalonyl-CoA <=> (S)-Methylmalonyl-CoA (R02765, EC 5.1.99.1). Catalysed by methylmalonyl-CoA/ethylmalonyl-CoA epimerase: MCEE (112958831).
3. (R)-Methylmalonyl-CoA <=> Succinyl-CoA (R00833, EC 5.4.99.2). Catalysed by methylmalonyl-CoA mutase: MMUT (112950967).

## Betaine biosynthesis, choline => betaine (module M00555, complete in this genome)
1. Choline <=> Betaine aldehyde. Choline + Acceptor <=> Betaine aldehyde + Reduced acceptor (R01025, EC 1.1.99.1). Catalysed by choline dehydrogenase: CHDH (112953129).
2. Betaine aldehyde <=> Betaine. Betaine aldehyde + NAD+ + H2O <=> Betaine + NADH + 2 H+ (R02565, EC 1.2.1.8). Catalysed by aldehyde dehydrogenase family 7 member A1: ALDH7A1. Alternatively: Betaine aldehyde + NADP+ + H2O <=> Betaine + NADPH + 2 H+ (R02566, EC 1.2.1.8). Catalysed by aldehyde dehydrogenase family 7 member A1: ALDH7A1.

## Glycosphingolipid biosynthesis, ganglio series, LacCer => GT3 (module M00069, complete in this genome)
1. Lactosylceramide <=> GM3. CMP-N-acetylneuraminate + Lactosylceramide <=> CMP + GM3 (R05937, EC 2.4.3.9). Catalysed by lactosylceramide alpha-2,3-sialyltransferase (sialyltransferase 9): ST3GAL5 (112943034).
2. GM3 <=> GD3. CMP-N-acetylneuraminate + GM3 <=> CMP + GD3 (R05940, EC 2.4.3.8). Catalysed by alpha-N-acetylneuraminate alpha-2,8-sialyltransferase (sialyltransferase 8A): ST8SIA1 (112944369).
3. GD3 <=> GT3. CMP-N-acetylneuraminate + GD3 <=> CMP + GT3 (R05947, EC 2.4.3.8). Catalysed by alpha-N-acetyl-neuraminate alpha-2,8-sialyltransferase (sialyltransferase 8E): ST8SIA5 (112947747); alpha-N-acetylneuraminate alpha-2,8-sialyltransferase (sialyltransferase 8A): ST8SIA1.

## Phosphatidylcholine (PC) biosynthesis, choline => PC (module M00090, complete in this genome)
1. Choline <=> Choline phosphate. ATP + Choline <=> ADP + Choline phosphate (R01021, EC 2.7.1.32). Catalysed by choline/ethanolamine kinase: CHKA (112948852).
2. Choline phosphate <=> CDP-choline. CTP + Choline phosphate <=> Diphosphate + CDP-choline (R01890, EC 2.7.7.15). Catalysed by choline-phosphate cytidylyltransferase: PCYT1B (112946759), PCYT1A (112952441).
3. CDP-choline <=> Phosphatidylcholine. CDP-choline + 1,2-Diacyl-sn-glycerol <=> CMP + Phosphatidylcholine (R01321, EC 2.7.8.2). Catalysed by diacylglycerol cholinephosphotransferase: CHPT1 (112946617); choline/ethanolamine phosphotransferase: CEPT1 (112959163).

## Phosphatidylcholine (PC) biosynthesis, PE => PC (module M00091, complete in this genome)
1. Phosphatidylethanolamine <=> Phosphatidyl-N-methylethanolamine. S-Adenosyl-L-methionine + Phosphatidylethanolamine <=> S-Adenosyl-L-homocysteine + Phosphatidyl-N-methylethanolamine (R02056, EC 2.1.1.17). Catalysed by phosphatidylethanolamine/phosphatidyl-N-methylethanolamine N-methyltransferase: PEMT (112960020).
2. Phosphatidyl-N-methylethanolamine <=> Phosphatidyl-N-dimethylethanolamine. S-Adenosyl-L-methionine + Phosphatidyl-N-methylethanolamine <=> S-Adenosyl-L-homocysteine + Phosphatidyl-N-dimethylethanolamine (R03424, EC 2.1.1.71). Catalysed by phosphatidylethanolamine/phosphatidyl-N-methylethanolamine N-methyltransferase: PEMT.
3. Phosphatidyl-N-dimethylethanolamine <=> Phosphatidylcholine. S-Adenosyl-L-methionine + Phosphatidyl-N-dimethylethanolamine <=> S-Adenosyl-L-homocysteine + Phosphatidylcholine (R01320, EC 2.1.1.71). Catalysed by phosphatidylethanolamine/phosphatidyl-N-methylethanolamine N-methyltransferase: PEMT.

## Phosphatidylethanolamine (PE) biosynthesis, ethanolamine => PE (module M00092, complete in this genome)
1. Ethanolamine <=> Ethanolamine phosphate. ATP + Ethanolamine <=> ADP + Ethanolamine phosphate (R01468, EC 2.7.1.82). Catalysed by ethanolamine kinase: ETNK1 (112944372), ETNK2 (112959261); choline/ethanolamine kinase: CHKA.
2. Ethanolamine phosphate <=> CDP-ethanolamine. CTP + Ethanolamine phosphate <=> Diphosphate + CDP-ethanolamine (R02038, EC 2.7.7.14). Catalysed by ethanolamine-phosphate cytidylyltransferase: PCYT2 (112945263).
3. CDP-ethanolamine <=> Phosphatidylethanolamine. CDP-ethanolamine + 1,2-Diacyl-sn-glycerol <=> CMP + Phosphatidylethanolamine (R02057, EC 2.7.8.1). Catalysed by ethanolaminephosphotransferase: 112947431, SELENOI (112955308); choline/ethanolamine phosphotransferase: CEPT1.

## Glycogen biosynthesis, glucose-1P => glycogen/starch (module M00854, complete in this genome)
1. D-Glucose 1-phosphate <=> UDP-glucose. Reaction R00289 (UGP2), as in step 1 of module M00129.
2. UDP-glucose <=> Amylose. UDP-glucose + Amylose <=> UDP + Amylose (R00292, EC 2.4.1.11). Catalysed by glycogen synthase: GYS2 (112944377); glycogenin: GYG2 (112944020), GYG1 (112952422).
3. From the substrate of step 1: D-Glucose 1-phosphate <=> ADP-glucose. Reaction R00948. No gene is listed for this step.
4. ADP-glucose <=> Amylose. Reaction R02421. No gene is listed for this step.
5. Amylose <=> Starch (R02110, EC 2.4.1.18). Catalysed by 1,4-alpha-glucan branching enzyme: GBE1 (112952199).

## Betaine metabolism, animals, betaine => glycine (module M00974, complete in this genome)
1. Betaine <=> N,N-Dimethylglycine. Betaine + L-Homocysteine <=> N,N-Dimethylglycine + L-Methionine (R02821, EC 2.1.1.5). Catalysed by betaine-homocysteine S-methyltransferase: 112945144.
2. N,N-Dimethylglycine <=> Sarcosine. N,N-Dimethylglycine + Tetrahydrofolate + Electron-transferring flavoprotein <=> Sarcosine + 5,10-Methylenetetrahydrofolate + Reduced electron-transferring flavoprotein (R01565, EC 1.5.8.4). Catalysed by dimethylglycine dehydrogenase: DMGDH (112945129).
3. Sarcosine <=> Glycine. Sarcosine + Tetrahydrofolate + Electron-transferring flavoprotein <=> Glycine + 5,10-Methylenetetrahydrofolate + Reduced electron-transferring flavoprotein (R00611, EC 1.5.8.3). Catalysed by sarcosine dehydrogenase: SARDH (112955996).

## GPI-anchor remodeling (module M00983, complete in this genome)
1. C22970 <=> C22971. C22970 + H2O <=> C22971 + Hexadecanoic acid (R13398, EC 3.-.-.-). Catalysed by GPI inositol-deacylase: PGAP1 (112954727).
2. C22971 <=> C22963. C22971 + H2O <=> C22963 + Ethanolamine phosphate (R13399, EC 3.1.-.-). Catalysed by ethanolamine phosphate phosphodiesterase: MPPE1 (112942827).
3. C22963 <=> C22964. C22963 + H2O <=> C22964 + Unsaturated fatty acid (R13394, EC 3.1.1.-). Catalysed by post-GPI attachment to proteins factor 3: PGAP3 (112949027).
4. C22964 <=> C22965. Reaction R13396. No gene is listed for this step.

## GDP-Man biosynthesis, Man => GDP-Man (module M01015, complete in this genome)
1. D-Mannose <=> D-Mannose 6-phosphate. ATP + D-Mannose <=> ADP + D-Mannose 6-phosphate (R01326, EC 2.7.1.1). Catalysed by hexokinase: 112950192, 112950201, HK2, HK3.
